One subsystem of 16bestgem Phytophthora infestans, a genome-scale metabolic model of Phytophthora infestans: 6 reactions and 10 genes.

reaction | equation | compartment | EC | gene rule | PMID
decaprenyl synthase | (2E,6E)-farnesyl diphosphate + 7 3-methylbut-3-en-1-yl diphosphate -> all-trans-decaprenyl diphosphate + 7 diphosphate | cytosol | - | PITG_20043T0 | -
4-hydroxybenzoate decaprenyltransferase | all-trans-decaprenyl diphosphate + 4-Hydroxybenzoate -> 4-hydroxy-3-decaprenylbenzoate + diphosphate | cytosol | - | (PITG_12494T0 and PITG_21215T0) or (PITG_02846T0) or (PITG_01407T0 and PITG_01408T0) | -
RXN-9279 | 4-hydroxy-3-decaprenylbenzoate + dioxygen + NADPH + H+ -> 3,4-dihydroxy-5-all-trans-decaprenylbenzoate + H2O + NADP+ | cytosol | - | PITG_14563T0 | -
3-decaprenyl-4,5-dihydroxybenzoate methyltransferase | S-adenosyl-L-methionine + 3,4-dihydroxy-5-all-trans-decaprenylbenzoate -> H+ + 3-methoxy-4-hydroxy-5-all-trans-decaprenylbenzoate + S-adenosyl-L-homocysteine | cytosol | - | PITG_17074T0 | -
RXN-9235 | S-adenosyl-L-methionine + all trans-decaprenyl-2-methoxy-6-1,4-benzoquinol -> H+ + 6-methoxy-3-methyl-2-all-trans-decaprenyl-1,4-benzoquinol + S-adenosyl-L-homocysteine | cytosol | - | PITG_07701T0 and PITG_19949T0 | -
3-demethylubiquinone-10 3-O-methyltransferase | S-adenosyl-L-methionine + 3-demethylubiquinol-10 -> H+ + ubiquinol-10 + S-adenosyl-L-homocysteine | cytosol | - | PITG_17074T0 | -

Genes: PITG_20043T0, PITG_12494T0, PITG_21215T0, PITG_02846T0, PITG_01407T0, PITG_01408T0, PITG_07701T0, PITG_19949T0, PITG_17074T0, PITG_14563T0

Subsystem: ubiquinol-10 biosynthesis (eukaryotic)